One subsystem of Generated from BioCyc Pathway/Genome Database (bernardnguyen/RetSynth), a genome-scale metabolic model of an organism or community that the file does not name: 6 reactions and 4 genes.

1. RXN-12553
   a metarhodopsin II + H2O + H+ -> an apo-rhodopsin + all-trans-retinal  (CCO-CYTOSOL)

2. RXN-12546
   an 11-cis-retinal-[interphotoreceptor retinoid-binding protein] + an apo-rhodopsin -> a rhodopsin + an interphotoreceptor retinoid-binding protein + H2O + H+  (CCO-CYTOSOL)

3. interphotoreceptor retinoid-binding protein
   11-cis-retinal + an interphotoreceptor retinoid-binding protein -> an 11-cis-retinal-[interphotoreceptor retinoid-binding protein]  (CCO-CYTOSOL)
   Genes: HS03012

4. 11-cis-retinol dehydrogenase, EC 1.1.1.315
   an 11-cis-retinol-[retinal-binding protein] + NAD+ -> an 11-cis-retinal-[retinal-binding protein] + NADH + H+  (CCO-CYTOSOL)
   Genes: (UNQ9375/PRO34191) or (HS06003)

5. RXN-12556
   an 11-cis-retinal-[retinal-binding protein] -> 11-cis-retinal + a retinal-binding protein  (CCO-CYTOSOL)

6. RXN-12555
   a retinal-binding protein + 11-cis-retinol -> an 11-cis-retinol-[retinal-binding protein]  (CCO-CYTOSOL)
   Genes: HS06733

Subsystem: the visual cycle I (vertebrates)